curacin A biosynthesis in an organism or community that the file does not name
Subsystem of ecoli_k12_genome (kshitijtandon/fisabio-gapseq-workshop), a genome-scale metabolic model of an organism or community that the file does not name. It holds 3 reactions and 1 gene.

- H+ + Malonyl-CoA → CO2 + Acetyl-CoA in the cytosol. malonyl-CoA carboxy-lyase (acetyl-CoA-forming) (EC 4.1.1.9), encoded by NP_415613.1.
- Methylmalonyl-CoA → CO2 + Propionyl-CoA in the cytosol. Methylmalonyl-CoA carboxy-lyase (EC 4.1.1.9), encoded by NP_415613.1.
- H+ + L-methylmalonyl-CoA → CO2 + Propionyl-CoA in the cytosol. methylmalonyl-CoA carboxy-lyase (EC 4.1.1.9), encoded by NP_415613.1.